EC_HMR (SysBioChalmers/EnzymeConstrained_humanModels): Transport (part 57 of 100)
Organism: Homo sapiens
22879 reactions.
The model file names no subsystems; reactions are grouped by the subsystem or pathway that their identifiers have in BiGG, VMH, KEGG or MetaCyc, so a group may be only a fragment of its pathway.

- 1.00644e-06 prot_Q9UEF7 [peroxisome] + pmet_HMR_7235 [lysosome] → glucuronate [lysosome] + heparan sulfate, degradation product 10 [lysosome]. (No1), no gene assigned.
- 1.00644e-06 prot_P08236 [peroxisome] + pmet_HMR_7235 [lysosome] → glucuronate [lysosome] + heparan sulfate, degradation product 10 [lysosome]. (No2), no gene assigned.
- H2O [lysosome] + heparan sulfate, degradation product 11 [lysosome] + 0.000218581 prot_P15586 [peroxisome] → heparan sulfate, degradation product 12 [lysosome] + sulfate [lysosome]. (No1), no gene assigned.
- H2O [lysosome] + heparan sulfate, degradation product 12 [lysosome] + 7.01459e-10 prot_P51688 [peroxisome] → heparan sulfate, degradation product 13 [lysosome] + sulfate [lysosome]. (No1), no gene assigned.
- H2O [lysosome] + heparan sulfate, degradation product 18 [lysosome] + 7.01459e-10 prot_P51688 [peroxisome] → heparan sulfate, degradation product 19 [lysosome] + sulfate [lysosome]. (No1), no gene assigned.
- H2O [lysosome] + heparan sulfate, degradation product 24 [lysosome] + 0.000190664 prot_P54802 [peroxisome] → heparan sulfate, degradation product 25 [lysosome] + N-acetylglucosamine [lysosome]. (No1), no gene assigned.
- 1.00644e-06 prot_Q9UEF7 [peroxisome] + pmet_HMR_7571 [lysosome] → glucuronate [lysosome] + hyaluronan degradation product 1 [lysosome]. (No1), no gene assigned.
- 1.00644e-06 prot_P08236 [peroxisome] + pmet_HMR_7571 [lysosome] → glucuronate [lysosome] + hyaluronan degradation product 1 [lysosome]. (No2), no gene assigned.
- 6.29786e-07 prot_P07686 [peroxisome] + pmet_HMR_7572 [lysosome] → hyaluronan biosynthesis, precursor 1 [lysosome] + N-acetylglucosamine [lysosome]. (No1), no gene assigned.
- 2 H2O [lysosome] + hyaluronan biosynthesis, precursor 1 [lysosome] + 1.00644e-06 prot_P08236 [peroxisome] → glucuronate [lysosome] + N-acetylglucosamine [lysosome]. (No1), no gene assigned.
- 6.29786e-07 prot_Q8WVB3 [peroxisome] + pmet_HMR_7572 [lysosome] → hyaluronan biosynthesis, precursor 1 [lysosome] + N-acetylglucosamine [lysosome]. (No2), no gene assigned.
- 6.29786e-07 prot_P06865 [peroxisome] + pmet_HMR_7572 [lysosome] → hyaluronan biosynthesis, precursor 1 [lysosome] + N-acetylglucosamine [lysosome]. (No3), no gene assigned.
- 0.000125957 prot_Q11206 [peroxisome] + pmet_HMR_7335 [Golgi apparatus] → CMP [Golgi apparatus] + keratan sulfate I biosynthesis, precursor 1 [Golgi apparatus]. (No1), no gene assigned.
- 5.91017e-06 prot_Q11203 [peroxisome] + pmet_HMR_7335 [Golgi apparatus] → CMP [Golgi apparatus] + keratan sulfate I biosynthesis, precursor 1 [Golgi apparatus]. (No2), no gene assigned.
- 5.08751e-08 prot_Q8NFL0 [peroxisome] + pmet_HMR_7336 [Golgi apparatus] → keratan sulfate I biosynthesis, precursor 2 [Golgi apparatus] + UDP [Golgi apparatus]. (No1), no gene assigned.
- 0.136166 prot_Q9NY97 [peroxisome] + pmet_HMR_7336 [Golgi apparatus] → keratan sulfate I biosynthesis, precursor 2 [Golgi apparatus] + UDP [Golgi apparatus]. (No2), no gene assigned.
- 5.08751e-08 prot_O43505 [peroxisome] + pmet_HMR_7336 [Golgi apparatus] → keratan sulfate I biosynthesis, precursor 2 [Golgi apparatus] + UDP [Golgi apparatus]. (No3), no gene assigned.
- 5.08751e-08 prot_Q67FW5 [peroxisome] + pmet_HMR_7336 [Golgi apparatus] → keratan sulfate I biosynthesis, precursor 2 [Golgi apparatus] + UDP [Golgi apparatus]. (No4), no gene assigned.
- 0.136166 prot_Q9C0J1 [peroxisome] + pmet_HMR_7336 [Golgi apparatus] → keratan sulfate I biosynthesis, precursor 2 [Golgi apparatus] + UDP [Golgi apparatus]. (No5), no gene assigned.
- 6.29786 prot_Q9Y2A9 [peroxisome] + pmet_HMR_7336 [Golgi apparatus] → keratan sulfate I biosynthesis, precursor 2 [Golgi apparatus] + UDP [Golgi apparatus]. (No6), no gene assigned.
- 5.08751e-08 prot_P15291 [peroxisome] + pmet_HMR_7337 [Golgi apparatus] → keratan sulfate I biosynthesis, precursor 3 [Golgi apparatus] + UDP [Golgi apparatus]. (No1), no gene assigned.
- 5.08751e-08 prot_O60909 [peroxisome] + pmet_HMR_7337 [Golgi apparatus] → keratan sulfate I biosynthesis, precursor 3 [Golgi apparatus] + UDP [Golgi apparatus]. (No2), no gene assigned.
- 5.08751e-08 prot_O43286 [peroxisome] + pmet_HMR_7337 [Golgi apparatus] → keratan sulfate I biosynthesis, precursor 3 [Golgi apparatus] + UDP [Golgi apparatus]. (No3), no gene assigned.
- 5.08751e-08 prot_O60512 [peroxisome] + pmet_HMR_7337 [Golgi apparatus] → keratan sulfate I biosynthesis, precursor 3 [Golgi apparatus] + UDP [Golgi apparatus]. (No4), no gene assigned.
- 5.08751e-08 prot_Q8NFL0 [peroxisome] + pmet_HMR_7338 [Golgi apparatus] → keratan sulfate I biosynthesis, precursor 4 [Golgi apparatus] + UDP [Golgi apparatus]. (No1), no gene assigned.
- 0.136166 prot_Q9NY97 [peroxisome] + pmet_HMR_7338 [Golgi apparatus] → keratan sulfate I biosynthesis, precursor 4 [Golgi apparatus] + UDP [Golgi apparatus]. (No2), no gene assigned.
- 5.08751e-08 prot_O43505 [peroxisome] + pmet_HMR_7338 [Golgi apparatus] → keratan sulfate I biosynthesis, precursor 4 [Golgi apparatus] + UDP [Golgi apparatus]. (No3), no gene assigned.
- 5.08751e-08 prot_Q67FW5 [peroxisome] + pmet_HMR_7338 [Golgi apparatus] → keratan sulfate I biosynthesis, precursor 4 [Golgi apparatus] + UDP [Golgi apparatus]. (No4), no gene assigned.
- 0.136166 prot_Q9C0J1 [peroxisome] + pmet_HMR_7338 [Golgi apparatus] → keratan sulfate I biosynthesis, precursor 4 [Golgi apparatus] + UDP [Golgi apparatus]. (No5), no gene assigned.
- 6.29786 prot_Q9Y2A9 [peroxisome] + pmet_HMR_7338 [Golgi apparatus] → keratan sulfate I biosynthesis, precursor 4 [Golgi apparatus] + UDP [Golgi apparatus]. (No6), no gene assigned.
- 0.000534188 prot_Q9GZS9 [peroxisome] + pmet_HMR_7339 [Golgi apparatus] → keratan sulfate I biosynthesis, precursor 5 [Golgi apparatus] + PAP [Golgi apparatus]. (No1), no gene assigned.
- 0.000534188 prot_Q8NCG5 [peroxisome] + pmet_HMR_7339 [Golgi apparatus] → keratan sulfate I biosynthesis, precursor 5 [Golgi apparatus] + PAP [Golgi apparatus]. (No2), no gene assigned.
- 0.000534188 prot_Q9Y4C5 [peroxisome] + pmet_HMR_7339 [Golgi apparatus] → keratan sulfate I biosynthesis, precursor 5 [Golgi apparatus] + PAP [Golgi apparatus]. (No3), no gene assigned.
- 0.000534188 prot_Q9GZX3 [peroxisome] + pmet_HMR_7339 [Golgi apparatus] → keratan sulfate I biosynthesis, precursor 5 [Golgi apparatus] + PAP [Golgi apparatus]. (No4), no gene assigned.
- 5.08751e-08 prot_P15291 [peroxisome] + pmet_HMR_7340 [Golgi apparatus] → keratan sulfate I biosynthesis, precursor 6 [Golgi apparatus] + UDP [Golgi apparatus]. (No1), no gene assigned.
- 5.08751e-08 prot_O60909 [peroxisome] + pmet_HMR_7340 [Golgi apparatus] → keratan sulfate I biosynthesis, precursor 6 [Golgi apparatus] + UDP [Golgi apparatus]. (No2), no gene assigned.
- 5.08751e-08 prot_O43286 [peroxisome] + pmet_HMR_7340 [Golgi apparatus] → keratan sulfate I biosynthesis, precursor 6 [Golgi apparatus] + UDP [Golgi apparatus]. (No3), no gene assigned.
- 5.08751e-08 prot_O60512 [peroxisome] + pmet_HMR_7340 [Golgi apparatus] → keratan sulfate I biosynthesis, precursor 6 [Golgi apparatus] + UDP [Golgi apparatus]. (No4), no gene assigned.
- 5.08751e-08 prot_Q8NFL0 [peroxisome] + pmet_HMR_7341 [Golgi apparatus] → keratan sulfate I biosynthesis, precursor 7 [Golgi apparatus] + UDP [Golgi apparatus]. (No1), no gene assigned.
- 0.136166 prot_Q9NY97 [peroxisome] + pmet_HMR_7341 [Golgi apparatus] → keratan sulfate I biosynthesis, precursor 7 [Golgi apparatus] + UDP [Golgi apparatus]. (No2), no gene assigned.
- 5.08751e-08 prot_O43505 [peroxisome] + pmet_HMR_7341 [Golgi apparatus] → keratan sulfate I biosynthesis, precursor 7 [Golgi apparatus] + UDP [Golgi apparatus]. (No3), no gene assigned.
- 5.08751e-08 prot_Q67FW5 [peroxisome] + pmet_HMR_7341 [Golgi apparatus] → keratan sulfate I biosynthesis, precursor 7 [Golgi apparatus] + UDP [Golgi apparatus]. (No4), no gene assigned.
- 0.136166 prot_Q9C0J1 [peroxisome] + pmet_HMR_7341 [Golgi apparatus] → keratan sulfate I biosynthesis, precursor 7 [Golgi apparatus] + UDP [Golgi apparatus]. (No5), no gene assigned.
- 6.29786 prot_Q9Y2A9 [peroxisome] + pmet_HMR_7341 [Golgi apparatus] → keratan sulfate I biosynthesis, precursor 7 [Golgi apparatus] + UDP [Golgi apparatus]. (No6), no gene assigned.
- 0.000534188 prot_Q9GZS9 [peroxisome] + pmet_HMR_7342 [Golgi apparatus] → keratan sulfate I biosynthesis, precursor 8 [Golgi apparatus] + PAP [Golgi apparatus]. (No1), no gene assigned.
- 0.000534188 prot_Q8NCG5 [peroxisome] + pmet_HMR_7342 [Golgi apparatus] → keratan sulfate I biosynthesis, precursor 8 [Golgi apparatus] + PAP [Golgi apparatus]. (No2), no gene assigned.
- 0.000534188 prot_Q9Y4C5 [peroxisome] + pmet_HMR_7342 [Golgi apparatus] → keratan sulfate I biosynthesis, precursor 8 [Golgi apparatus] + PAP [Golgi apparatus]. (No3), no gene assigned.
- 0.000534188 prot_Q9GZX3 [peroxisome] + pmet_HMR_7342 [Golgi apparatus] → keratan sulfate I biosynthesis, precursor 8 [Golgi apparatus] + PAP [Golgi apparatus]. (No4), no gene assigned.
- 5.08751e-08 prot_P15291 [peroxisome] + pmet_HMR_7343 [Golgi apparatus] → keratan sulfate I biosynthesis, precursor 9 [Golgi apparatus] + UDP [Golgi apparatus]. (No1), no gene assigned.
- 5.08751e-08 prot_O60909 [peroxisome] + pmet_HMR_7343 [Golgi apparatus] → keratan sulfate I biosynthesis, precursor 9 [Golgi apparatus] + UDP [Golgi apparatus]. (No2), no gene assigned.
- 5.08751e-08 prot_O43286 [peroxisome] + pmet_HMR_7343 [Golgi apparatus] → keratan sulfate I biosynthesis, precursor 9 [Golgi apparatus] + UDP [Golgi apparatus]. (No3), no gene assigned.
- 5.08751e-08 prot_O60512 [peroxisome] + pmet_HMR_7343 [Golgi apparatus] → keratan sulfate I biosynthesis, precursor 9 [Golgi apparatus] + UDP [Golgi apparatus]. (No4), no gene assigned.
- 5.08751e-08 prot_Q8NFL0 [peroxisome] + pmet_HMR_7344 [Golgi apparatus] → keratan sulfate I biosynthesis, precursor 10 [Golgi apparatus] + UDP [Golgi apparatus]. (No1), no gene assigned.
- 0.136166 prot_Q9NY97 [peroxisome] + pmet_HMR_7344 [Golgi apparatus] → keratan sulfate I biosynthesis, precursor 10 [Golgi apparatus] + UDP [Golgi apparatus]. (No2), no gene assigned.
- 5.08751e-08 prot_O43505 [peroxisome] + pmet_HMR_7344 [Golgi apparatus] → keratan sulfate I biosynthesis, precursor 10 [Golgi apparatus] + UDP [Golgi apparatus]. (No3), no gene assigned.
- 5.08751e-08 prot_Q67FW5 [peroxisome] + pmet_HMR_7344 [Golgi apparatus] → keratan sulfate I biosynthesis, precursor 10 [Golgi apparatus] + UDP [Golgi apparatus]. (No4), no gene assigned.
- 0.136166 prot_Q9C0J1 [peroxisome] + pmet_HMR_7344 [Golgi apparatus] → keratan sulfate I biosynthesis, precursor 10 [Golgi apparatus] + UDP [Golgi apparatus]. (No5), no gene assigned.
- 6.29786 prot_Q9Y2A9 [peroxisome] + pmet_HMR_7344 [Golgi apparatus] → keratan sulfate I biosynthesis, precursor 10 [Golgi apparatus] + UDP [Golgi apparatus]. (No6), no gene assigned.
- 0.000534188 prot_Q9GZS9 [peroxisome] + pmet_HMR_7345 [Golgi apparatus] → keratan sulfate I biosynthesis, precursor 11 [Golgi apparatus] + PAP [Golgi apparatus]. (No1), no gene assigned.
- 0.000534188 prot_Q8NCG5 [peroxisome] + pmet_HMR_7345 [Golgi apparatus] → keratan sulfate I biosynthesis, precursor 11 [Golgi apparatus] + PAP [Golgi apparatus]. (No2), no gene assigned.
- 0.000534188 prot_Q9Y4C5 [peroxisome] + pmet_HMR_7345 [Golgi apparatus] → keratan sulfate I biosynthesis, precursor 11 [Golgi apparatus] + PAP [Golgi apparatus]. (No3), no gene assigned.
- 0.000534188 prot_Q9GZX3 [peroxisome] + pmet_HMR_7345 [Golgi apparatus] → keratan sulfate I biosynthesis, precursor 11 [Golgi apparatus] + PAP [Golgi apparatus]. (No4), no gene assigned.
- 5.08751e-08 prot_P15291 [peroxisome] + pmet_HMR_7346 [Golgi apparatus] → keratan sulfate I biosynthesis, precursor 12 [Golgi apparatus] + UDP [Golgi apparatus]. (No1), no gene assigned.
- 5.08751e-08 prot_O60909 [peroxisome] + pmet_HMR_7346 [Golgi apparatus] → keratan sulfate I biosynthesis, precursor 12 [Golgi apparatus] + UDP [Golgi apparatus]. (No2), no gene assigned.
- 5.08751e-08 prot_O43286 [peroxisome] + pmet_HMR_7346 [Golgi apparatus] → keratan sulfate I biosynthesis, precursor 12 [Golgi apparatus] + UDP [Golgi apparatus]. (No3), no gene assigned.
- 5.08751e-08 prot_O60512 [peroxisome] + pmet_HMR_7346 [Golgi apparatus] → keratan sulfate I biosynthesis, precursor 12 [Golgi apparatus] + UDP [Golgi apparatus]. (No4), no gene assigned.
- 5.08751e-08 prot_Q8NFL0 [peroxisome] + pmet_HMR_7347 [Golgi apparatus] → keratan sulfate I biosynthesis, precursor 13 [Golgi apparatus] + UDP [Golgi apparatus]. (No1), no gene assigned.
- 0.136166 prot_Q9NY97 [peroxisome] + pmet_HMR_7347 [Golgi apparatus] → keratan sulfate I biosynthesis, precursor 13 [Golgi apparatus] + UDP [Golgi apparatus]. (No2), no gene assigned.
- 5.08751e-08 prot_O43505 [peroxisome] + pmet_HMR_7347 [Golgi apparatus] → keratan sulfate I biosynthesis, precursor 13 [Golgi apparatus] + UDP [Golgi apparatus]. (No3), no gene assigned.
- 5.08751e-08 prot_Q67FW5 [peroxisome] + pmet_HMR_7347 [Golgi apparatus] → keratan sulfate I biosynthesis, precursor 13 [Golgi apparatus] + UDP [Golgi apparatus]. (No4), no gene assigned.
- 0.136166 prot_Q9C0J1 [peroxisome] + pmet_HMR_7347 [Golgi apparatus] → keratan sulfate I biosynthesis, precursor 13 [Golgi apparatus] + UDP [Golgi apparatus]. (No5), no gene assigned.
- 6.29786 prot_Q9Y2A9 [peroxisome] + pmet_HMR_7347 [Golgi apparatus] → keratan sulfate I biosynthesis, precursor 13 [Golgi apparatus] + UDP [Golgi apparatus]. (No6), no gene assigned.
- 0.000534188 prot_Q9GZS9 [peroxisome] + pmet_HMR_7348 [Golgi apparatus] → keratan sulfate I biosynthesis, precursor 14 [Golgi apparatus] + PAP [Golgi apparatus]. (No1), no gene assigned.
- 0.000534188 prot_Q8NCG5 [peroxisome] + pmet_HMR_7348 [Golgi apparatus] → keratan sulfate I biosynthesis, precursor 14 [Golgi apparatus] + PAP [Golgi apparatus]. (No2), no gene assigned.
- 0.000534188 prot_Q9Y4C5 [peroxisome] + pmet_HMR_7348 [Golgi apparatus] → keratan sulfate I biosynthesis, precursor 14 [Golgi apparatus] + PAP [Golgi apparatus]. (No3), no gene assigned.
- 0.000534188 prot_Q9GZX3 [peroxisome] + pmet_HMR_7348 [Golgi apparatus] → keratan sulfate I biosynthesis, precursor 14 [Golgi apparatus] + PAP [Golgi apparatus]. (No4), no gene assigned.
- 5.08751e-08 prot_P15291 [peroxisome] + pmet_HMR_7349 [Golgi apparatus] → keratan sulfate I biosynthesis, precursor 15 [Golgi apparatus] + UDP [Golgi apparatus]. (No1), no gene assigned.
- 5.08751e-08 prot_O60909 [peroxisome] + pmet_HMR_7349 [Golgi apparatus] → keratan sulfate I biosynthesis, precursor 15 [Golgi apparatus] + UDP [Golgi apparatus]. (No2), no gene assigned.
- 5.08751e-08 prot_O43286 [peroxisome] + pmet_HMR_7349 [Golgi apparatus] → keratan sulfate I biosynthesis, precursor 15 [Golgi apparatus] + UDP [Golgi apparatus]. (No3), no gene assigned.
- 5.08751e-08 prot_O60512 [peroxisome] + pmet_HMR_7349 [Golgi apparatus] → keratan sulfate I biosynthesis, precursor 15 [Golgi apparatus] + UDP [Golgi apparatus]. (No4), no gene assigned.
- 5.08751e-08 prot_Q8NFL0 [peroxisome] + pmet_HMR_7350 [Golgi apparatus] → keratan sulfate I biosynthesis, precursor 16 [Golgi apparatus] + UDP [Golgi apparatus]. (No1), no gene assigned.
- 0.136166 prot_Q9NY97 [peroxisome] + pmet_HMR_7350 [Golgi apparatus] → keratan sulfate I biosynthesis, precursor 16 [Golgi apparatus] + UDP [Golgi apparatus]. (No2), no gene assigned.
- 5.08751e-08 prot_O43505 [peroxisome] + pmet_HMR_7350 [Golgi apparatus] → keratan sulfate I biosynthesis, precursor 16 [Golgi apparatus] + UDP [Golgi apparatus]. (No3), no gene assigned.
- 5.08751e-08 prot_Q67FW5 [peroxisome] + pmet_HMR_7350 [Golgi apparatus] → keratan sulfate I biosynthesis, precursor 16 [Golgi apparatus] + UDP [Golgi apparatus]. (No4), no gene assigned.
- 0.136166 prot_Q9C0J1 [peroxisome] + pmet_HMR_7350 [Golgi apparatus] → keratan sulfate I biosynthesis, precursor 16 [Golgi apparatus] + UDP [Golgi apparatus]. (No5), no gene assigned.
- 6.29786 prot_Q9Y2A9 [peroxisome] + pmet_HMR_7350 [Golgi apparatus] → keratan sulfate I biosynthesis, precursor 16 [Golgi apparatus] + UDP [Golgi apparatus]. (No6), no gene assigned.
- 0.000534188 prot_Q9GZS9 [peroxisome] + pmet_HMR_7351 [Golgi apparatus] → keratan sulfate I biosynthesis, precursor 17 [Golgi apparatus] + PAP [Golgi apparatus]. (No1), no gene assigned.
- 0.000534188 prot_Q8NCG5 [peroxisome] + pmet_HMR_7351 [Golgi apparatus] → keratan sulfate I biosynthesis, precursor 17 [Golgi apparatus] + PAP [Golgi apparatus]. (No2), no gene assigned.
- 0.000534188 prot_Q9Y4C5 [peroxisome] + pmet_HMR_7351 [Golgi apparatus] → keratan sulfate I biosynthesis, precursor 17 [Golgi apparatus] + PAP [Golgi apparatus]. (No3), no gene assigned.
- 0.000534188 prot_Q9GZX3 [peroxisome] + pmet_HMR_7351 [Golgi apparatus] → keratan sulfate I biosynthesis, precursor 17 [Golgi apparatus] + PAP [Golgi apparatus]. (No4), no gene assigned.
- 5.08751e-08 prot_P15291 [peroxisome] + pmet_HMR_7352 [Golgi apparatus] → keratan sulfate I biosynthesis, precursor 18 [Golgi apparatus] + UDP [Golgi apparatus]. (No1), no gene assigned.
- 5.08751e-08 prot_O60909 [peroxisome] + pmet_HMR_7352 [Golgi apparatus] → keratan sulfate I biosynthesis, precursor 18 [Golgi apparatus] + UDP [Golgi apparatus]. (No2), no gene assigned.
- 5.08751e-08 prot_O43286 [peroxisome] + pmet_HMR_7352 [Golgi apparatus] → keratan sulfate I biosynthesis, precursor 18 [Golgi apparatus] + UDP [Golgi apparatus]. (No3), no gene assigned.
- 5.08751e-08 prot_O60512 [peroxisome] + pmet_HMR_7352 [Golgi apparatus] → keratan sulfate I biosynthesis, precursor 18 [Golgi apparatus] + UDP [Golgi apparatus]. (No4), no gene assigned.
- 5.08751e-08 prot_Q8NFL0 [peroxisome] + pmet_HMR_7353 [Golgi apparatus] → keratan sulfate I biosynthesis, precursor 19 [Golgi apparatus] + UDP [Golgi apparatus]. (No1), no gene assigned.
- 0.136166 prot_Q9NY97 [peroxisome] + pmet_HMR_7353 [Golgi apparatus] → keratan sulfate I biosynthesis, precursor 19 [Golgi apparatus] + UDP [Golgi apparatus]. (No2), no gene assigned.
- 5.08751e-08 prot_O43505 [peroxisome] + pmet_HMR_7353 [Golgi apparatus] → keratan sulfate I biosynthesis, precursor 19 [Golgi apparatus] + UDP [Golgi apparatus]. (No3), no gene assigned.
- 5.08751e-08 prot_Q67FW5 [peroxisome] + pmet_HMR_7353 [Golgi apparatus] → keratan sulfate I biosynthesis, precursor 19 [Golgi apparatus] + UDP [Golgi apparatus]. (No4), no gene assigned.
- 0.136166 prot_Q9C0J1 [peroxisome] + pmet_HMR_7353 [Golgi apparatus] → keratan sulfate I biosynthesis, precursor 19 [Golgi apparatus] + UDP [Golgi apparatus]. (No5), no gene assigned.
- 6.29786 prot_Q9Y2A9 [peroxisome] + pmet_HMR_7353 [Golgi apparatus] → keratan sulfate I biosynthesis, precursor 19 [Golgi apparatus] + UDP [Golgi apparatus]. (No6), no gene assigned.
- 0.000534188 prot_Q9GZS9 [peroxisome] + pmet_HMR_7354 [Golgi apparatus] → keratan sulfate I biosynthesis, precursor 20 [Golgi apparatus] + PAP [Golgi apparatus]. (No1), no gene assigned.
- 0.000534188 prot_Q8NCG5 [peroxisome] + pmet_HMR_7354 [Golgi apparatus] → keratan sulfate I biosynthesis, precursor 20 [Golgi apparatus] + PAP [Golgi apparatus]. (No2), no gene assigned.
- 0.000534188 prot_Q9Y4C5 [peroxisome] + pmet_HMR_7354 [Golgi apparatus] → keratan sulfate I biosynthesis, precursor 20 [Golgi apparatus] + PAP [Golgi apparatus]. (No3), no gene assigned.
- 0.000534188 prot_Q9GZX3 [peroxisome] + pmet_HMR_7354 [Golgi apparatus] → keratan sulfate I biosynthesis, precursor 20 [Golgi apparatus] + PAP [Golgi apparatus]. (No4), no gene assigned.
- 5.08751e-08 prot_P15291 [peroxisome] + pmet_HMR_7355 [Golgi apparatus] → keratan sulfate I biosynthesis, precursor 21 [Golgi apparatus] + UDP [Golgi apparatus]. (No1), no gene assigned.
- 5.08751e-08 prot_O60909 [peroxisome] + pmet_HMR_7355 [Golgi apparatus] → keratan sulfate I biosynthesis, precursor 21 [Golgi apparatus] + UDP [Golgi apparatus]. (No2), no gene assigned.
- 5.08751e-08 prot_O43286 [peroxisome] + pmet_HMR_7355 [Golgi apparatus] → keratan sulfate I biosynthesis, precursor 21 [Golgi apparatus] + UDP [Golgi apparatus]. (No3), no gene assigned.
- 5.08751e-08 prot_O60512 [peroxisome] + pmet_HMR_7355 [Golgi apparatus] → keratan sulfate I biosynthesis, precursor 21 [Golgi apparatus] + UDP [Golgi apparatus]. (No4), no gene assigned.
- 5.08751e-08 prot_Q8NFL0 [peroxisome] + pmet_HMR_7356 [Golgi apparatus] → keratan sulfate I biosynthesis, precursor 22 [Golgi apparatus] + UDP [Golgi apparatus]. (No1), no gene assigned.
- 0.136166 prot_Q9NY97 [peroxisome] + pmet_HMR_7356 [Golgi apparatus] → keratan sulfate I biosynthesis, precursor 22 [Golgi apparatus] + UDP [Golgi apparatus]. (No2), no gene assigned.
- 5.08751e-08 prot_O43505 [peroxisome] + pmet_HMR_7356 [Golgi apparatus] → keratan sulfate I biosynthesis, precursor 22 [Golgi apparatus] + UDP [Golgi apparatus]. (No3), no gene assigned.
- 5.08751e-08 prot_Q67FW5 [peroxisome] + pmet_HMR_7356 [Golgi apparatus] → keratan sulfate I biosynthesis, precursor 22 [Golgi apparatus] + UDP [Golgi apparatus]. (No4), no gene assigned.
- 0.136166 prot_Q9C0J1 [peroxisome] + pmet_HMR_7356 [Golgi apparatus] → keratan sulfate I biosynthesis, precursor 22 [Golgi apparatus] + UDP [Golgi apparatus]. (No5), no gene assigned.
- 6.29786 prot_Q9Y2A9 [peroxisome] + pmet_HMR_7356 [Golgi apparatus] → keratan sulfate I biosynthesis, precursor 22 [Golgi apparatus] + UDP [Golgi apparatus]. (No6), no gene assigned.
- 0.000534188 prot_Q9GZS9 [peroxisome] + pmet_HMR_7357 [Golgi apparatus] → keratan sulfate I biosynthesis, precursor 23 [Golgi apparatus] + PAP [Golgi apparatus]. (No1), no gene assigned.
- 0.000534188 prot_Q8NCG5 [peroxisome] + pmet_HMR_7357 [Golgi apparatus] → keratan sulfate I biosynthesis, precursor 23 [Golgi apparatus] + PAP [Golgi apparatus]. (No2), no gene assigned.
- 0.000534188 prot_Q9Y4C5 [peroxisome] + pmet_HMR_7357 [Golgi apparatus] → keratan sulfate I biosynthesis, precursor 23 [Golgi apparatus] + PAP [Golgi apparatus]. (No3), no gene assigned.
- 0.000534188 prot_Q9GZX3 [peroxisome] + pmet_HMR_7357 [Golgi apparatus] → keratan sulfate I biosynthesis, precursor 23 [Golgi apparatus] + PAP [Golgi apparatus]. (No4), no gene assigned.
- 5.08751e-08 prot_P15291 [peroxisome] + pmet_HMR_7358 [Golgi apparatus] → keratan sulfate I biosynthesis, precursor 24 [Golgi apparatus] + UDP [Golgi apparatus]. (No1), no gene assigned.
- 5.08751e-08 prot_O60909 [peroxisome] + pmet_HMR_7358 [Golgi apparatus] → keratan sulfate I biosynthesis, precursor 24 [Golgi apparatus] + UDP [Golgi apparatus]. (No2), no gene assigned.
- 5.08751e-08 prot_O43286 [peroxisome] + pmet_HMR_7358 [Golgi apparatus] → keratan sulfate I biosynthesis, precursor 24 [Golgi apparatus] + UDP [Golgi apparatus]. (No3), no gene assigned.
- 5.08751e-08 prot_O60512 [peroxisome] + pmet_HMR_7358 [Golgi apparatus] → keratan sulfate I biosynthesis, precursor 24 [Golgi apparatus] + UDP [Golgi apparatus]. (No4), no gene assigned.
- 5.08751e-08 prot_Q8NFL0 [peroxisome] + pmet_HMR_7359 [Golgi apparatus] → keratan sulfate I biosynthesis, precursor 25 [Golgi apparatus] + UDP [Golgi apparatus]. (No1), no gene assigned.
- 0.136166 prot_Q9NY97 [peroxisome] + pmet_HMR_7359 [Golgi apparatus] → keratan sulfate I biosynthesis, precursor 25 [Golgi apparatus] + UDP [Golgi apparatus]. (No2), no gene assigned.
- 5.08751e-08 prot_O43505 [peroxisome] + pmet_HMR_7359 [Golgi apparatus] → keratan sulfate I biosynthesis, precursor 25 [Golgi apparatus] + UDP [Golgi apparatus]. (No3), no gene assigned.
- 5.08751e-08 prot_Q67FW5 [peroxisome] + pmet_HMR_7359 [Golgi apparatus] → keratan sulfate I biosynthesis, precursor 25 [Golgi apparatus] + UDP [Golgi apparatus]. (No4), no gene assigned.
- 0.136166 prot_Q9C0J1 [peroxisome] + pmet_HMR_7359 [Golgi apparatus] → keratan sulfate I biosynthesis, precursor 25 [Golgi apparatus] + UDP [Golgi apparatus]. (No5), no gene assigned.
- 6.29786 prot_Q9Y2A9 [peroxisome] + pmet_HMR_7359 [Golgi apparatus] → keratan sulfate I biosynthesis, precursor 25 [Golgi apparatus] + UDP [Golgi apparatus]. (No6), no gene assigned.
- 0.000534188 prot_Q9GZS9 [peroxisome] + pmet_HMR_7360 [Golgi apparatus] → keratan sulfate I biosynthesis, precursor 26 [Golgi apparatus] + PAP [Golgi apparatus]. (No1), no gene assigned.
- 0.000534188 prot_Q8NCG5 [peroxisome] + pmet_HMR_7360 [Golgi apparatus] → keratan sulfate I biosynthesis, precursor 26 [Golgi apparatus] + PAP [Golgi apparatus]. (No2), no gene assigned.
- 0.000534188 prot_Q9Y4C5 [peroxisome] + pmet_HMR_7360 [Golgi apparatus] → keratan sulfate I biosynthesis, precursor 26 [Golgi apparatus] + PAP [Golgi apparatus]. (No3), no gene assigned.
- 0.000534188 prot_Q9GZX3 [peroxisome] + pmet_HMR_7360 [Golgi apparatus] → keratan sulfate I biosynthesis, precursor 26 [Golgi apparatus] + PAP [Golgi apparatus]. (No4), no gene assigned.
- 5.08751e-08 prot_P15291 [peroxisome] + pmet_HMR_7361 [Golgi apparatus] → keratan sulfate I biosynthesis, precursor 27 [Golgi apparatus] + UDP [Golgi apparatus]. (No1), no gene assigned.
- 5.08751e-08 prot_O60909 [peroxisome] + pmet_HMR_7361 [Golgi apparatus] → keratan sulfate I biosynthesis, precursor 27 [Golgi apparatus] + UDP [Golgi apparatus]. (No2), no gene assigned.
- 5.08751e-08 prot_O43286 [peroxisome] + pmet_HMR_7361 [Golgi apparatus] → keratan sulfate I biosynthesis, precursor 27 [Golgi apparatus] + UDP [Golgi apparatus]. (No3), no gene assigned.
- 5.08751e-08 prot_O60512 [peroxisome] + pmet_HMR_7361 [Golgi apparatus] → keratan sulfate I biosynthesis, precursor 27 [Golgi apparatus] + UDP [Golgi apparatus]. (No4), no gene assigned.
- 5.08751e-08 prot_Q8NFL0 [peroxisome] + pmet_HMR_7362 [Golgi apparatus] → keratan sulfate I biosynthesis, precursor 28 [Golgi apparatus] + UDP [Golgi apparatus]. (No1), no gene assigned.
- 0.136166 prot_Q9NY97 [peroxisome] + pmet_HMR_7362 [Golgi apparatus] → keratan sulfate I biosynthesis, precursor 28 [Golgi apparatus] + UDP [Golgi apparatus]. (No2), no gene assigned.
- 5.08751e-08 prot_O43505 [peroxisome] + pmet_HMR_7362 [Golgi apparatus] → keratan sulfate I biosynthesis, precursor 28 [Golgi apparatus] + UDP [Golgi apparatus]. (No3), no gene assigned.
- 5.08751e-08 prot_Q67FW5 [peroxisome] + pmet_HMR_7362 [Golgi apparatus] → keratan sulfate I biosynthesis, precursor 28 [Golgi apparatus] + UDP [Golgi apparatus]. (No4), no gene assigned.
- 0.136166 prot_Q9C0J1 [peroxisome] + pmet_HMR_7362 [Golgi apparatus] → keratan sulfate I biosynthesis, precursor 28 [Golgi apparatus] + UDP [Golgi apparatus]. (No5), no gene assigned.
- 6.29786 prot_Q9Y2A9 [peroxisome] + pmet_HMR_7362 [Golgi apparatus] → keratan sulfate I biosynthesis, precursor 28 [Golgi apparatus] + UDP [Golgi apparatus]. (No6), no gene assigned.
- 0.000534188 prot_Q9GZS9 [peroxisome] + pmet_HMR_7363 [Golgi apparatus] → keratan sulfate I biosynthesis, precursor 29 [Golgi apparatus] + PAP [Golgi apparatus]. (No1), no gene assigned.
- 0.000534188 prot_Q8NCG5 [peroxisome] + pmet_HMR_7363 [Golgi apparatus] → keratan sulfate I biosynthesis, precursor 29 [Golgi apparatus] + PAP [Golgi apparatus]. (No2), no gene assigned.
- 0.000534188 prot_Q9Y4C5 [peroxisome] + pmet_HMR_7363 [Golgi apparatus] → keratan sulfate I biosynthesis, precursor 29 [Golgi apparatus] + PAP [Golgi apparatus]. (No3), no gene assigned.
- 0.000534188 prot_Q9GZX3 [peroxisome] + pmet_HMR_7363 [Golgi apparatus] → keratan sulfate I biosynthesis, precursor 29 [Golgi apparatus] + PAP [Golgi apparatus]. (No4), no gene assigned.
- 5.08751e-08 prot_P15291 [peroxisome] + pmet_HMR_7364 [Golgi apparatus] → keratan sulfate I biosynthesis, precursor 30 [Golgi apparatus] + UDP [Golgi apparatus]. (No1), no gene assigned.
- 5.08751e-08 prot_O60909 [peroxisome] + pmet_HMR_7364 [Golgi apparatus] → keratan sulfate I biosynthesis, precursor 30 [Golgi apparatus] + UDP [Golgi apparatus]. (No2), no gene assigned.
- 5.08751e-08 prot_O43286 [peroxisome] + pmet_HMR_7364 [Golgi apparatus] → keratan sulfate I biosynthesis, precursor 30 [Golgi apparatus] + UDP [Golgi apparatus]. (No3), no gene assigned.
- 5.08751e-08 prot_O60512 [peroxisome] + pmet_HMR_7364 [Golgi apparatus] → keratan sulfate I biosynthesis, precursor 30 [Golgi apparatus] + UDP [Golgi apparatus]. (No4), no gene assigned.
- 5.08751e-08 prot_Q8NFL0 [peroxisome] + pmet_HMR_7365 [Golgi apparatus] → keratan sulfate I biosynthesis, precursor 31 [Golgi apparatus] + UDP [Golgi apparatus]. (No1), no gene assigned.
- 0.136166 prot_Q9NY97 [peroxisome] + pmet_HMR_7365 [Golgi apparatus] → keratan sulfate I biosynthesis, precursor 31 [Golgi apparatus] + UDP [Golgi apparatus]. (No2), no gene assigned.
- 5.08751e-08 prot_O43505 [peroxisome] + pmet_HMR_7365 [Golgi apparatus] → keratan sulfate I biosynthesis, precursor 31 [Golgi apparatus] + UDP [Golgi apparatus]. (No3), no gene assigned.
- 5.08751e-08 prot_Q67FW5 [peroxisome] + pmet_HMR_7365 [Golgi apparatus] → keratan sulfate I biosynthesis, precursor 31 [Golgi apparatus] + UDP [Golgi apparatus]. (No4), no gene assigned.
- 0.136166 prot_Q9C0J1 [peroxisome] + pmet_HMR_7365 [Golgi apparatus] → keratan sulfate I biosynthesis, precursor 31 [Golgi apparatus] + UDP [Golgi apparatus]. (No5), no gene assigned.
- 6.29786 prot_Q9Y2A9 [peroxisome] + pmet_HMR_7365 [Golgi apparatus] → keratan sulfate I biosynthesis, precursor 31 [Golgi apparatus] + UDP [Golgi apparatus]. (No6), no gene assigned.
- 0.000534188 prot_Q9GZS9 [peroxisome] + pmet_HMR_7366 [Golgi apparatus] → keratan sulfate I biosynthesis, precursor 32 [Golgi apparatus] + PAP [Golgi apparatus]. (No1), no gene assigned.
- 0.000534188 prot_Q8NCG5 [peroxisome] + pmet_HMR_7366 [Golgi apparatus] → keratan sulfate I biosynthesis, precursor 32 [Golgi apparatus] + PAP [Golgi apparatus]. (No2), no gene assigned.
- 0.000534188 prot_Q9Y4C5 [peroxisome] + pmet_HMR_7366 [Golgi apparatus] → keratan sulfate I biosynthesis, precursor 32 [Golgi apparatus] + PAP [Golgi apparatus]. (No3), no gene assigned.
- 0.000534188 prot_Q9GZX3 [peroxisome] + pmet_HMR_7366 [Golgi apparatus] → keratan sulfate I biosynthesis, precursor 32 [Golgi apparatus] + PAP [Golgi apparatus]. (No4), no gene assigned.
- 5.08751e-08 prot_P15291 [peroxisome] + pmet_HMR_7367 [Golgi apparatus] → keratan sulfate I biosynthesis, precursor 33 [Golgi apparatus] + UDP [Golgi apparatus]. (No1), no gene assigned.
- 5.08751e-08 prot_O60909 [peroxisome] + pmet_HMR_7367 [Golgi apparatus] → keratan sulfate I biosynthesis, precursor 33 [Golgi apparatus] + UDP [Golgi apparatus]. (No2), no gene assigned.
- 5.08751e-08 prot_O43286 [peroxisome] + pmet_HMR_7367 [Golgi apparatus] → keratan sulfate I biosynthesis, precursor 33 [Golgi apparatus] + UDP [Golgi apparatus]. (No3), no gene assigned.
- 5.08751e-08 prot_O60512 [peroxisome] + pmet_HMR_7367 [Golgi apparatus] → keratan sulfate I biosynthesis, precursor 33 [Golgi apparatus] + UDP [Golgi apparatus]. (No4), no gene assigned.
- 5.08751e-08 prot_Q8NFL0 [peroxisome] + pmet_HMR_7368 [Golgi apparatus] → keratan sulfate I biosynthesis, precursor 34 [Golgi apparatus] + UDP [Golgi apparatus]. (No1), no gene assigned.
- 0.136166 prot_Q9NY97 [peroxisome] + pmet_HMR_7368 [Golgi apparatus] → keratan sulfate I biosynthesis, precursor 34 [Golgi apparatus] + UDP [Golgi apparatus]. (No2), no gene assigned.
- 5.08751e-08 prot_O43505 [peroxisome] + pmet_HMR_7368 [Golgi apparatus] → keratan sulfate I biosynthesis, precursor 34 [Golgi apparatus] + UDP [Golgi apparatus]. (No3), no gene assigned.
- 5.08751e-08 prot_Q67FW5 [peroxisome] + pmet_HMR_7368 [Golgi apparatus] → keratan sulfate I biosynthesis, precursor 34 [Golgi apparatus] + UDP [Golgi apparatus]. (No4), no gene assigned.
- 0.136166 prot_Q9C0J1 [peroxisome] + pmet_HMR_7368 [Golgi apparatus] → keratan sulfate I biosynthesis, precursor 34 [Golgi apparatus] + UDP [Golgi apparatus]. (No5), no gene assigned.
- 6.29786 prot_Q9Y2A9 [peroxisome] + pmet_HMR_7368 [Golgi apparatus] → keratan sulfate I biosynthesis, precursor 34 [Golgi apparatus] + UDP [Golgi apparatus]. (No6), no gene assigned.
- 0.000534188 prot_Q9GZS9 [peroxisome] + pmet_HMR_7369 [Golgi apparatus] → keratan sulfate I biosynthesis, precursor 35 [Golgi apparatus] + PAP [Golgi apparatus]. (No1), no gene assigned.
- 0.000534188 prot_Q8NCG5 [peroxisome] + pmet_HMR_7369 [Golgi apparatus] → keratan sulfate I biosynthesis, precursor 35 [Golgi apparatus] + PAP [Golgi apparatus]. (No2), no gene assigned.
- 0.000534188 prot_Q9Y4C5 [peroxisome] + pmet_HMR_7369 [Golgi apparatus] → keratan sulfate I biosynthesis, precursor 35 [Golgi apparatus] + PAP [Golgi apparatus]. (No3), no gene assigned.
- 0.000534188 prot_Q9GZX3 [peroxisome] + pmet_HMR_7369 [Golgi apparatus] → keratan sulfate I biosynthesis, precursor 35 [Golgi apparatus] + PAP [Golgi apparatus]. (No4), no gene assigned.
- 5.08751e-08 prot_P15291 [peroxisome] + pmet_HMR_7370 [Golgi apparatus] → keratan sulfate I biosynthesis, precursor 36 [Golgi apparatus] + UDP [Golgi apparatus]. (No1), no gene assigned.
- 5.08751e-08 prot_O60909 [peroxisome] + pmet_HMR_7370 [Golgi apparatus] → keratan sulfate I biosynthesis, precursor 36 [Golgi apparatus] + UDP [Golgi apparatus]. (No2), no gene assigned.
- 5.08751e-08 prot_O43286 [peroxisome] + pmet_HMR_7370 [Golgi apparatus] → keratan sulfate I biosynthesis, precursor 36 [Golgi apparatus] + UDP [Golgi apparatus]. (No3), no gene assigned.
- 5.08751e-08 prot_O60512 [peroxisome] + pmet_HMR_7370 [Golgi apparatus] → keratan sulfate I biosynthesis, precursor 36 [Golgi apparatus] + UDP [Golgi apparatus]. (No4), no gene assigned.
- 403.063 prot_Q7LGC8 [peroxisome] + pmet_HMR_7371 [Golgi apparatus] → keratan sulfate I [Golgi apparatus] + PAP [Golgi apparatus]. (No1), no gene assigned.
- 403.063 prot_Q9NS84 [peroxisome] + pmet_HMR_7371 [Golgi apparatus] → keratan sulfate I [Golgi apparatus] + PAP [Golgi apparatus]. (No2), no gene assigned.
- pmet_HMR_7371 [Golgi apparatus] + 0.000534188 prot_O43916 [peroxisome] → keratan sulfate I [Golgi apparatus] + PAP [Golgi apparatus]. (No3), no gene assigned.
- 5.91017e-06 prot_Q11201 [peroxisome] + pmet_HMR_7442 [Golgi apparatus] → CMP [Golgi apparatus] + keratan sulfate II biosynthesis, precursor 1 [Golgi apparatus]. (No1), no gene assigned.
- 0.000125957 prot_Q11206 [peroxisome] + pmet_HMR_7442 [Golgi apparatus] → CMP [Golgi apparatus] + keratan sulfate II biosynthesis, precursor 1 [Golgi apparatus]. (No2), no gene assigned.
- 5.91017e-06 prot_Q16842 [peroxisome] + pmet_HMR_7442 [Golgi apparatus] → CMP [Golgi apparatus] + keratan sulfate II biosynthesis, precursor 1 [Golgi apparatus]. (No3), no gene assigned.
- 5.08751e-08 prot_P15291 [peroxisome] + pmet_HMR_7443 [Golgi apparatus] → keratan sulfate II biosynthesis, precursor 2 [Golgi apparatus] + UDP [Golgi apparatus]. (No1), no gene assigned.
- 5.08751e-08 prot_O60909 [peroxisome] + pmet_HMR_7443 [Golgi apparatus] → keratan sulfate II biosynthesis, precursor 2 [Golgi apparatus] + UDP [Golgi apparatus]. (No2), no gene assigned.
- 5.08751e-08 prot_O43286 [peroxisome] + pmet_HMR_7443 [Golgi apparatus] → keratan sulfate II biosynthesis, precursor 2 [Golgi apparatus] + UDP [Golgi apparatus]. (No3), no gene assigned.
- 5.08751e-08 prot_O60512 [peroxisome] + pmet_HMR_7443 [Golgi apparatus] → keratan sulfate II biosynthesis, precursor 2 [Golgi apparatus] + UDP [Golgi apparatus]. (No4), no gene assigned.
- 5.08751e-08 prot_Q8NFL0 [peroxisome] + pmet_HMR_7444 [Golgi apparatus] → keratan sulfate II biosynthesis, precursor 3 [Golgi apparatus] + UDP [Golgi apparatus]. (No1), no gene assigned.
- 0.136166 prot_Q9NY97 [peroxisome] + pmet_HMR_7444 [Golgi apparatus] → keratan sulfate II biosynthesis, precursor 3 [Golgi apparatus] + UDP [Golgi apparatus]. (No2), no gene assigned.
- 5.08751e-08 prot_O43505 [peroxisome] + pmet_HMR_7444 [Golgi apparatus] → keratan sulfate II biosynthesis, precursor 3 [Golgi apparatus] + UDP [Golgi apparatus]. (No3), no gene assigned.
- 5.08751e-08 prot_Q67FW5 [peroxisome] + pmet_HMR_7444 [Golgi apparatus] → keratan sulfate II biosynthesis, precursor 3 [Golgi apparatus] + UDP [Golgi apparatus]. (No4), no gene assigned.
- 0.136166 prot_Q9C0J1 [peroxisome] + pmet_HMR_7444 [Golgi apparatus] → keratan sulfate II biosynthesis, precursor 3 [Golgi apparatus] + UDP [Golgi apparatus]. (No5), no gene assigned.
- 6.29786 prot_Q9Y2A9 [peroxisome] + pmet_HMR_7444 [Golgi apparatus] → keratan sulfate II biosynthesis, precursor 3 [Golgi apparatus] + UDP [Golgi apparatus]. (No6), no gene assigned.
- 5.08751e-08 prot_P15291 [peroxisome] + pmet_HMR_7445 [Golgi apparatus] → keratan sulfate II biosynthesis, precursor 4 [Golgi apparatus] + UDP [Golgi apparatus]. (No1), no gene assigned.
- 5.08751e-08 prot_O60909 [peroxisome] + pmet_HMR_7445 [Golgi apparatus] → keratan sulfate II biosynthesis, precursor 4 [Golgi apparatus] + UDP [Golgi apparatus]. (No2), no gene assigned.
- 5.08751e-08 prot_O43286 [peroxisome] + pmet_HMR_7445 [Golgi apparatus] → keratan sulfate II biosynthesis, precursor 4 [Golgi apparatus] + UDP [Golgi apparatus]. (No3), no gene assigned.
- 5.08751e-08 prot_O60512 [peroxisome] + pmet_HMR_7445 [Golgi apparatus] → keratan sulfate II biosynthesis, precursor 4 [Golgi apparatus] + UDP [Golgi apparatus]. (No4), no gene assigned.
- 5.08751e-08 prot_Q8NFL0 [peroxisome] + pmet_HMR_7446 [Golgi apparatus] → keratan sulfate II biosynthesis, precursor 5 [Golgi apparatus] + UDP [Golgi apparatus]. (No1), no gene assigned.
- 0.136166 prot_Q9NY97 [peroxisome] + pmet_HMR_7446 [Golgi apparatus] → keratan sulfate II biosynthesis, precursor 5 [Golgi apparatus] + UDP [Golgi apparatus]. (No2), no gene assigned.
- 5.08751e-08 prot_O43505 [peroxisome] + pmet_HMR_7446 [Golgi apparatus] → keratan sulfate II biosynthesis, precursor 5 [Golgi apparatus] + UDP [Golgi apparatus]. (No3), no gene assigned.
- 5.08751e-08 prot_Q67FW5 [peroxisome] + pmet_HMR_7446 [Golgi apparatus] → keratan sulfate II biosynthesis, precursor 5 [Golgi apparatus] + UDP [Golgi apparatus]. (No4), no gene assigned.
- 0.136166 prot_Q9C0J1 [peroxisome] + pmet_HMR_7446 [Golgi apparatus] → keratan sulfate II biosynthesis, precursor 5 [Golgi apparatus] + UDP [Golgi apparatus]. (No5), no gene assigned.